One subsystem of GCA_000742135.1 (dienerlab/2026_strain_course), a genome-scale metabolic model of an organism or community that the file does not name: 6 reactions and 6 genes.

1. alanine racemase, EC 5.1.1.10, 5.1.1.1
   L-Alanine <-> D-Alanine  (cytosol)
   Genes: KN046818_1_1962 or KN046818_1_2677 or KN046818_1_302 or KN046818_1_3131 or KN046818_1_3339

2. glutamine racemase, EC 5.1.1.10, 5.1.1.1
   L-Glutamine <-> D-Glutamine  (cytosol)
   Genes: KN046818_1_1962 or KN046818_1_2677 or KN046818_1_302 or KN046818_1_3131 or KN046818_1_3339 or KN046818_1_4173

3. serine racemase, EC 5.1.1.10, 5.1.1.1
   L-Serine <-> D-Serine  (cytosol)
   Genes: KN046818_1_1962 or KN046818_1_2677 or KN046818_1_302 or KN046818_1_3131 or KN046818_1_3339 or KN046818_1_4173

4. ornithine racemase, EC 5.1.1.10, 5.1.1.1
   Ornithine <-> D-Ornithine  (cytosol)
   Genes: KN046818_1_1962 or KN046818_1_2677 or KN046818_1_302 or KN046818_1_3131 or KN046818_1_3339 or KN046818_1_4173

5. 2-Amino-3-mercaptopropionic acid racemase, EC 5.1.1.10, 5.1.1.1
   L-Cysteine <-> D-Cysteine  (cytosol)
   Genes: KN046818_1_1962 or KN046818_1_2677 or KN046818_1_302 or KN046818_1_3131 or KN046818_1_3339 or KN046818_1_4173

6. amino-acid racemase, EC 5.1.1.10, 5.1.1.1
   L-Amino acid <-> D-Amino acid  (cytosol)
   Genes: KN046818_1_1962 or KN046818_1_2677 or KN046818_1_302 or KN046818_1_3131 or KN046818_1_3339 or KN046818_1_4173

Genes: KN046818_1_1962, KN046818_1_2677, KN046818_1_302, KN046818_1_3131, KN046818_1_3339, KN046818_1_4173

Subsystem: L-alanine degradation I